One subsystem of bin48.mdl (vicru93/Community-scale-metabolic-modelling-in-AD), a genome-scale metabolic model of an organism or community that the file does not name: 12 reactions and 12 genes.
The model file names no subsystems; reactions are grouped by the subsystem or pathway that their identifiers have in BiGG, VMH, KEGG or MetaCyc, so a group may be only a fragment of its pathway.

1. rxn03397_c0, EC 2.1.1.201
   S-Adenosyl-L-methionine + 2-Octaprenyl-6-methoxy-1,4-benzoquinone => S-Adenosyl-homocysteine + H+ + 2-Octaprenyl-3-methyl-6-methoxy-1,4-benzoquinone  (cytosol)
   Genes: bin48.fa_assembly.RAST.CDS.113_mRNA and bin48.fa_assembly.RAST.CDS.113

2. L-Tyrosine:2-oxoglutarate aminotransferase, EC 2.6.1.9, 2.6.1.5, 2.6.1.1, 2.6.1.57
   2-Oxoglutarate + L-Tyrosine <=> L-Glutamate + p-hydroxyphenylpyruvate  (cytosol)
   Genes: (bin48.fa_assembly.RAST.CDS.1255 and bin48.fa_assembly.RAST.CDS.1255_mRNA and bin48.fa_assembly.RAST.CDS.529 and bin48.fa_assembly.RAST.CDS.529_mRNA) or (bin48.fa_assembly.RAST.CDS.1111_mRNA and bin48.fa_assembly.RAST.CDS.1111)

3. chorismate hydro-lyase (3-[(1-carboxyvinyl)oxy]benzoate-forming), EC 4.2.1.151
   Chorismate => H2O + 3-[(1-Carboxyethenyl)oxy]benzoic acid  (cytosol)
   Genes: bin48.fa_assembly.RAST.CDS.233 and bin48.fa_assembly.RAST.CDS.233_mRNA

4. dehypoxanthine futalosine:S-adenosyl-L-methionine oxidoreductase (cyclizing), EC 1.21.98.1, 1.21.99.2
   S-Adenosyl-L-methionine + Dehypoxanthine futalosine => L-Methionine + H+ + 5'-Deoxyadenosine + Cyclic de-hypoxanthine futalosine  (cytosol)
   Genes: bin48.fa_assembly.RAST.CDS.78_mRNA and bin48.fa_assembly.RAST.CDS.78

5. all-trans-octaprenyl-diphosphate:4-hydroxybenzoate 3-octaprenyltransferase, EC 2.5.1.-, 2.5.1.39
   4-Hydroxybenzoate + Farnesylfarnesylgeraniol => 3-Octaprenyl-4-hydroxybenzoate + PPi + H+  (cytosol)

6. 3-octaprenyl-4-hydroxybenzoate carboxy-lyase, EC 4.1.1.-
   H+ + 3-Octaprenyl-4-hydroxybenzoate => CO2 + 2-Octaprenylphenol  (cytosol)

7. Chorismate hydroxymutase, EC 5.4.4.2, 5.4.99.6
   Chorismate => Isochorismate  (cytosol)

8. 2-succinyl-5-enolpyruvyl-6-hydroxy-3-cyclohexene-1-carboxylate synthase, EC 2.2.1.9
   2-Oxoglutarate + H+ + Isochorismate => CO2 + 2-Succinyl-5-enolpyruvyl-6-hydroxy-3-cyclohexene-1-carboxylate  (cytosol)

9. 2-succinyl-6-hydroxy-2,4-cyclohexadiene-1-carboxylate synthase, EC 4.2.99.20
   2-Succinyl-5-enolpyruvyl-6-hydroxy-3-cyclohexene-1-carboxylate => SHCHC + Pyruvate  (cytosol)

10. (1R,6R)-6-hydroxy-2-succinylcyclohexa-2,4-diene-1-carboxylate hydrolyase (2-succinylbenzoate-forming), EC 4.2.1.113
   SHCHC => H2O + Succinylbenzoate  (cytosol)

11. O-Succinylbenzoate:CoA ligase (AMP-forming), EC 6.2.1.26
   Succinylbenzoate + ATP + CoA => PPi + AMP + H+ + Succinylbenzoyl-CoA  (cytosol)

12. S-adenosyl-L-methionine:3-(all-trans-octaprenyl)benzene-1,2-diol 2-O-methyltransferase, EC 2.1.1.222
   S-Adenosyl-L-methionine + 2-Octaprenyl-6-hydroxyphenol => S-Adenosyl-homocysteine + H+ + 2-Octaprenyl-6-methoxyphenol  (cytosol)

Genes: bin48.fa_assembly.RAST.CDS.113_mRNA, bin48.fa_assembly.RAST.CDS.113, bin48.fa_assembly.RAST.CDS.1255, bin48.fa_assembly.RAST.CDS.1255_mRNA, bin48.fa_assembly.RAST.CDS.529, bin48.fa_assembly.RAST.CDS.529_mRNA, bin48.fa_assembly.RAST.CDS.1111_mRNA, bin48.fa_assembly.RAST.CDS.1111, bin48.fa_assembly.RAST.CDS.233, bin48.fa_assembly.RAST.CDS.233_mRNA, bin48.fa_assembly.RAST.CDS.78_mRNA, bin48.fa_assembly.RAST.CDS.78

Subsystem: Ubiquinone and other terpenoid-quinone biosynthesis